Lactobacillus delbrueckii subsp. bulgaricus strain ND04 (Tjmoutinho/Lactobacillus): Sphingolipid metabolism
Organism: Lactobacillus delbrueckii subsp. bulgaricus
3 reactions and 2 genes.
The model file names no subsystems; reactions are grouped by the subsystem or pathway that their identifiers have in BiGG, VMH, KEGG or MetaCyc, so a group may be only a fragment of its pathway.

reaction | equation | compartment | EC | gene rule | PMID
beta-D-Galactosyl-1,4-beta-D-glucosylceramide galactohydrolase | H2O + LacCer ⇌ Galactose + Glucocerebroside | cytosol | 3.2.1.23 | 1585_._25_._peg_._1934 | -
beta-D-Galactosyl-1,4-beta-D-glucosylceramide galactohydrolase | H2O + LacCer ⇌ beta D-Galactose + Glucocerebroside | cytosol | 3.2.1.23 | 1585_._25_._peg_._1934 | -
Sphingomyelin cholinephosphohydrolase | H2O + Sphingomyelin ⇌ H+ + Ceramide + Phosphocholine | cytosol | 3.1.4.12 | 1585_._25_._peg_._289 | -

Genes: 1585_._25_._peg_._1934, 1585_._25_._peg_._289